Cardiolipin Biosynthesis CL(16:1(9Z)/20:4(5Z,8Z,11Z,14Z)/22:6(4Z,7Z,10Z,13Z,16Z,19Z)/22:6(4Z,7Z,10Z,13Z,16Z,19Z)) (SMP0069255, PW070268)

Organism: Mus musculus
Category: Metabolic

Summary
Cardiolipin (CL) is an important component of the inner mitochondrial membrane where it constitutes about 20% of the total lipid composition. It is essential for the optimal function of numerous enzymes that are involved in mitochondrial energy metabolism (Wikipedia). Cardiolipin biosynthesis occurs mainly in the mitochondria, but there also exists an alternative synthesis route for CDP-diacylglycerol that takes place in the endoplasmic reticulum. This second route may supplement this pathway. All membrane-localized enzymes are coloured dark green in the image. First, dihydroxyacetone phosphate (or glycerone phosphate) from glycolysis is used by the cytosolic enzyme glycerol-3-phosphate dehydrogenase [NAD(+)] to synthesize sn-glycerol 3-phosphate. Second, the mitochondrial outer membrane enzyme glycerol-3-phosphate acyltransferase esterifies an acyl-group to the sn-1 position of sn-glycerol 3-phosphate to form 1-acyl-sn-glycerol 3-phosphate (lysophosphatidic acid or LPA). Third, the enzyme 1-acyl-sn-glycerol-3-phosphate acyltransferase converts LPA into phosphatidic acid (PA or 1,2-diacyl-sn-glycerol 3-phosphate) by esterifying an acyl-group to the sn-2 position of the glycerol backbone. PA is then transferred to the inner mitochondrial membrane to continue cardiolipin synthesis. Fourth, magnesium-dependent phosphatidate cytidylyltransferase catalyzes the conversion of PA into CDP-diacylglycerol. Fifth, CDP-diacylglycerol--glycerol-3-phosphate 3-phosphatidyltransferase synthesizes phosphatidylglycerophosphate (PGP). Sixth, phosphatidylglycerophosphatase and protein-tyrosine phosphatase dephosphorylates PGP to form phosphatidylglycerol (PG). Last, cardiolipin synthase catalyzes the synthesis of cardiolipin by transferring a phosphatidyl group from a second CDP-diacylglycerol to PG. It requires a divalent metal cation cofactor.

Proteins
Glycerol-3-phosphate acyltransferase 1, mitochondrial (Gpam, Q61586); Phosphatidylglycerophosphatase and protein-tyrosine phosphatase 1 (Ptpmt1, Q66GT5); CDP-diacylglycerol--glycerol-3-phosphate 3-phosphatidyltransferase, mitochondrial (Pgs1, Q8BHF7); Phosphatidate cytidylyltransferase 2 (Cds2, Q99L43); 1-acyl-sn-glycerol-3-phosphate acyltransferase epsilon (Agpat5, Q9D1E8); Cardiolipin synthase (CMP-forming) (Crls1, Q80ZM8); Glycerol-3-phosphate dehydrogenase [NAD(+)], cytoplasmic (Gpd1, P13707)

Metabolites
Arachidonyl-CoA; CDP-DG(16:1(9Z)/20:4(5Z,8Z,11Z,14Z)); CDP-DG(22:6(4Z,7Z,10Z,13Z,16Z,19Z)/22:6(4Z,7Z,10Z,13Z,16Z,19Z)); CL(16:1(9Z)/20:4(5Z,8Z,11Z,14Z)/22:6(4Z,7Z,10Z,13Z,16Z,19Z)/22:6(4Z,7Z,10Z,13Z,16Z,19Z)); Coenzyme A; Cytidine monophosphate; Cytidine triphosphate; Dihydroxyacetone phosphate; Glycerol 3-phosphate; Hydrogen Ion; LPA(16:1(9Z)/0:0); NAD; NADH; PA(16:1(9Z)/20:4(5Z,8Z,11Z,14Z)); PG(16:1(9Z)/20:4(5Z,8Z,11Z,14Z)); PGP(16:1(9Z)/20:4(5Z,8Z,11Z,14Z)); Palmitoleyl-CoA; Phosphate; Pyrophosphate; Water

Reactions
1. NADH + Dihydroxyacetone phosphate + Hydrogen Ion => NAD + Glycerol 3-phosphate; enzyme: Glycerol-3-phosphate dehydrogenase [NAD(+)], cytoplasmic (Gpd1)
2. Palmitoleyl-CoA + Glycerol 3-phosphate => Coenzyme A + LPA(16:1(9Z)/0:0); enzyme: Glycerol-3-phosphate acyltransferase 1, mitochondrial (Gpam)
3. LPA(16:1(9Z)/0:0) + Arachidonyl-CoA => Coenzyme A + PA(16:1(9Z)/20:4(5Z,8Z,11Z,14Z)); enzyme: 1-acyl-sn-glycerol-3-phosphate acyltransferase epsilon (Agpat5)
4. Transport: PA(16:1(9Z)/20:4(5Z,8Z,11Z,14Z)) [Mitochondrial Outer Membrane] => PA(16:1(9Z)/20:4(5Z,8Z,11Z,14Z)) [Mitochondrial Inner Membrane]
5. Cytidine triphosphate + PA(16:1(9Z)/20:4(5Z,8Z,11Z,14Z)) => Pyrophosphate + CDP-DG(16:1(9Z)/20:4(5Z,8Z,11Z,14Z)); enzyme: Phosphatidate cytidylyltransferase 2 (Cds2); EC 2.7.7.41
6. CDP-DG(16:1(9Z)/20:4(5Z,8Z,11Z,14Z)) + Glycerol 3-phosphate => Cytidine monophosphate + PGP(16:1(9Z)/20:4(5Z,8Z,11Z,14Z)); enzyme: CDP-diacylglycerol--glycerol-3-phosphate 3-phosphatidyltransferase, mitochondrial (Pgs1); EC 2.7.8.5
7. Water + PGP(16:1(9Z)/20:4(5Z,8Z,11Z,14Z)) => Phosphate + PG(16:1(9Z)/20:4(5Z,8Z,11Z,14Z)); enzyme: Phosphatidylglycerophosphatase and protein-tyrosine phosphatase 1 (Ptpmt1)
8. PG(16:1(9Z)/20:4(5Z,8Z,11Z,14Z)) + CDP-DG(22:6(4Z,7Z,10Z,13Z,16Z,19Z)/22:6(4Z,7Z,10Z,13Z,16Z,19Z)) => Cytidine monophosphate + CL(16:1(9Z)/20:4(5Z,8Z,11Z,14Z)/22:6(4Z,7Z,10Z,13Z,16Z,19Z)/22:6(4Z,7Z,10Z,13Z,16Z,19Z)); enzyme: Cardiolipin synthase (CMP-forming) (Crls1)

Linked pathways
Glycolysis via Dihydroxyacetone phosphate